NL_bin_23_pep (JianfengLiu1/Biohydrogen_GEMs_iMeta): Oxidative Phosphorylation
Organism: an organism or community that the file does not name
3 reactions and 3 genes.
The model file names no subsystems; reactions are grouped by the subsystem or pathway that their identifiers have in BiGG, VMH, KEGG or MetaCyc, so a group may be only a fragment of its pathway.

1. Cytochrome oxidase bo3 (ubiquinol-8: 4 protons) (periplasm) (CYTBO3_4pp)
   4 H+ [cytosol] + 0.5 O2 [cytosol] + Ubiquinol-8 [cytosol] -> H2O [cytosol] + 4 H+ [periplasm] + Ubiquinone-8 [cytosol]

2. Hydrogenase (ubiquinone-8: 2 protons) (periplasm) (HYD1pp)
   Hydrogen [cytosol] + 2 H+ [cytosol] + Ubiquinone-8 [cytosol] -> 2 H+ [periplasm] + Ubiquinol-8 [cytosol]
   Genes: NL_bin_23_GM000927 and NL_bin_23_GM000928

3. Thioredoxin reductase (NADPH) (TRDR), EC 1.6.4.5, 1.8.1.9
   H+ + NADPH + Oxidized thioredoxin -> NADP+ + Reduced thioredoxin  (cytosol)
   Genes: NL_bin_23_GM000615